Thiamine metabolism in Enterobacter timonensis DSM 101775
Subsystem of AGORA2 Enterobacter timonensis DSM 101775, a genome-scale metabolic model of Enterobacter timonensis DSM 101775, version 2.01. It holds 9 reactions and 7 genes.

reaction | equation | compartment | EC | gene rule | PMID
4-amino-2-methyl-5-phosphomethylpyrimidine synthetase | 5-amino-1-(5-phospho-D-ribosyl)imidazole + H2O + NAD+ => 4-Amino-2-methyl-5-phosphomethylpyrimidine + 2 Formate + 3 H+ + NADH | cytosol | - | BN3796_RS02260 | -
phosphomethylpyrimidine kinase | 4-Amino-2-methyl-5-phosphomethylpyrimidine + ATP => 2-Methyl-4-amino-5-hydroxymethylpyrimidine diphosphate + ADP | cytosol | 2.7.4.7 | BN3796_RS17800 | -
thiamine-phosphate diphosphorylase | 2-Methyl-4-amino-5-hydroxymethylpyrimidine diphosphate + 4-Methyl-5-(2-phosphoethyl)-thiazole + H+ => Diphosphate + Thiamin monophosphate | cytosol | 2.5.1.3 | BN3796_RS02255 | -
thiamine-phosphate kinase | ATP + Thiamin monophosphate => ADP + Thiamine diphosphate | cytosol | 2.7.4.16 | BN3796_RS09965 | -
4-amino-2-methyl-5-phosphomethylpyrimidine synthetase | 5-amino-1-(5-phospho-D-ribosyl)imidazole + S-Adenosyl-L-methionine => 4-Amino-2-methyl-5-phosphomethylpyrimidine + carbon monoxide + 5-Deoxyadenosine + Formate + 2 H+ + L-methionine | cytosol | - | BN3796_RS02260 | -
Glycine oxidase | Glycine + H2O + O2 => glyoxylate + Hydrogen peroxide + Ammonium | cytosol | 1.4.3.19, 1.4.3.3 | BN3796_RS08100 | -
hydroxyethylthiazole kinase | 4-Methyl-5-(2-hydroxyethyl)-thiazole + ATP => 4-Methyl-5-(2-phosphoethyl)-thiazole + ADP + H+ | cytosol | 2.7.1.50 | BN3796_RS17805 | -
hydroxymethylpyrimidine kinase (ATP) | 4-Amino-5-hydroxymethyl-2-methylpyrimidine + ATP => 4-Amino-2-methyl-5-phosphomethylpyrimidine + ADP + H+ | cytosol | 2.7.1.49 | BN3796_RS17800 | -
thiamine kinase | ATP + Thiamin => ADP + H+ + Thiamin monophosphate | cytosol | 2.7.1.89 | BN3796_RS12955 | -